# Cardiolipin Biosynthesis CL(i-14:0/i-13:0/i-24:0/a-25:0) (SMP0062279, PW063231)

Organism: Homo sapiens
Category: Disease

## Summary
Cardiolipin (CL) is an important component of the inner mitochondrial membrane where it constitutes about 20% of the total lipid composition. It is essential for the optimal function of numerous enzymes that are involved in mitochondrial energy metabolism. (Wikipedia) Cardiolipin biosynthesis occurs mainly in the mitochondria, but there also exists an alternative synthesis route for CDP-diacylglycerol that takes place in the endoplasmic reticulum. This second route may supplement this pathway. All membrane-localized enzymes are coloured dark green in the image. First, dihydroxyacetone phosphate (or glycerone phosphate) from glycolysis is used by the cytosolic enzyme glycerol-3-phosphate dehydrogenase [NAD(+)] to synthesize sn-glycerol 3-phosphate. Second, the mitochondrial outer membrane enzyme glycerol-3-phosphate acyltransferase esterifies an acyl-group to the sn-1 position of sn-glycerol 3-phosphate to form 1-acyl-sn-glycerol 3-phosphate (lysophosphatidic acid or LPA). Third, the enzyme 1-acyl-sn-glycerol-3-phosphate acyltransferase converts LPA into phosphatidic acid (PA or 1,2-diacyl-sn-glycerol 3-phosphate) by esterifying an acyl-group to the sn-2 position of the glycerol backbone. PA is then transferred to the inner mitochondrial membrane to continue cardiolipin synthesis. Fourth, magnesium-dependent phosphatidate cytidylyltransferase catalyzes the conversion of PA into CDP-diacylglycerol. Fifth, CDP-diacylglycerol--glycerol-3-phosphate 3-phosphatidyltransferase synthesizes phosphatidylglycerophosphate (PGP). Sixth, phosphatidylglycerophosphatase and protein-tyrosine phosphatase dephosphorylates PGP to form phosphatidylglycerol (PG). Last, cardiolipin synthase catalyzes the synthesis of cardiolipin by transferring a phosphatidyl group from a second CDP-diacylglycerol to PG. It requires a divalent metal cation cofactor. Newly synthesized cardiolipins undergo remodeling, a process carried out by the enzyme tafazzin. A mutated tafazzin gene disrupts this post-synthetic remodeling and causes Barth syndrome (BTHS), an X-linked human disease (PMID: 16973164). BTHS patients seem to lack acyl specificity and consequently, many potential cardiolipin species can exist (PMID: 16226238).

## Proteins
Phosphatidate cytidylyltransferase 2 (CDS2, O95674); Cardiolipin synthase (CRLS1, Q9UJA2); CDP-diacylglycerol--glycerol-3-phosphate 3-phosphatidyltransferase, mitochondrial (PGS1, Q32NB8); Glycerol-3-phosphate acyltransferase 1, mitochondrial (GPAM, Q9HCL2); Glycerol-3-phosphate dehydrogenase [NAD(+)], cytoplasmic (GPD1, P21695); Phosphatidylglycerophosphatase and protein-tyrosine phosphatase 1 (PTPMT1, Q8WUK0); 1-acyl-sn-glycerol-3-phosphate acyltransferase epsilon (AGPAT5, Q9NUQ2)

## Metabolites
CDP-DG(i-14:0/i-13:0); CDP-DG(i-24:0/a-25:0); CL(i-14:0/i-13:0/i-24:0/a-25:0); Coenzyme A; Cytidine monophosphate; Cytidine triphosphate; Dihydroxyacetone phosphate; Glycerol 3-phosphate; Hydrogen Ion; Isotetradecanoyl-CoA; Isotridecanoyl-CoA; LPA(i-14:0/0:0); NAD; NADH; PA(i-14:0/i-13:0); PG(i-14:0/i-13:0); PGP(i-14:0/i-13:0); Phosphate; Pyrophosphate; Water

## Steps
1. NADH + Dihydroxyacetone phosphate + Hydrogen Ion => NAD + Glycerol 3-phosphate; enzyme: Glycerol-3-phosphate dehydrogenase [NAD(+)], cytoplasmic (GPD1)
2. Isotetradecanoyl-CoA + Glycerol 3-phosphate => Coenzyme A + LPA(i-14:0/0:0); enzyme: Glycerol-3-phosphate acyltransferase 1, mitochondrial (GPAM)
3. LPA(i-14:0/0:0) + Isotridecanoyl-CoA => PA(i-14:0/i-13:0) + Coenzyme A; enzyme: 1-acyl-sn-glycerol-3-phosphate acyltransferase epsilon (AGPAT5)
4. PA(i-14:0/i-13:0) + Cytidine triphosphate => CDP-DG(i-14:0/i-13:0) + Pyrophosphate; enzyme: Phosphatidate cytidylyltransferase 2 (CDS2); EC 2.7.7.41
5. CDP-DG(i-14:0/i-13:0) + Glycerol 3-phosphate => Cytidine monophosphate + PGP(i-14:0/i-13:0); enzyme: CDP-diacylglycerol--glycerol-3-phosphate 3-phosphatidyltransferase, mitochondrial (PGS1); EC 2.7.8.5
6. Water + PGP(i-14:0/i-13:0) => PG(i-14:0/i-13:0) + Phosphate; enzyme: Phosphatidylglycerophosphatase and protein-tyrosine phosphatase 1 (PTPMT1)
7. PG(i-14:0/i-13:0) + CDP-DG(i-24:0/a-25:0) => Cytidine monophosphate + CL(i-14:0/i-13:0/i-24:0/a-25:0); enzyme: Cardiolipin synthase (CRLS1)

## Linked pathways
Glycolysis via Dihydroxyacetone phosphate

## References
PMID 16678169, PMID 21173190, PMID 22409430, PMID 18238778, PMID 16460752, PMID 24549054, PMID 7772607, PMID 14702039, PMID 17974005